Methane metabolism in Lacticaseibacillus rhamnosus
Subsystem of Lactobacillus rhamnosus L34 (Tjmoutinho/Lactobacillus), a genome-scale metabolic model of Lacticaseibacillus rhamnosus. It holds 3 reactions and 5 genes.
The model file names no subsystems; reactions are grouped by the subsystem or pathway that their identifiers have in BiGG, VMH, KEGG or MetaCyc, so a group may be only a fragment of its pathway.

1. ATP:D-fructose-6-phosphate 1-phosphotransferase, EC 2.7.1.11
   ATP + D-fructose-6-phosphate ⇌ ADP + H+ + D-fructose-1,6-bisphosphate  (cytosol)
   Genes: 1390384_._3_._peg_._476 or 1390384_._3_._peg_._631

2. D-Fructose-1,6-bisphosphate 1-phosphohydrolase, EC 3.1.3.11
   H2O + D-fructose-1,6-bisphosphate → Phosphate + D-fructose-6-phosphate  (cytosol)
   Genes: 1390384_._3_._peg_._1213 or 1390384_._3_._peg_._630

3. D-fructose-1,6-bisphosphate D-glyceraldehyde-3-phosphate-lyase (glycerone-phosphate-forming), EC 4.1.2.13
   D-fructose-1,6-bisphosphate ⇌ Glycerone-phosphate + Glyceraldehyde3-phosphate  (cytosol)
   Genes: 1390384_._3_._peg_._2647